Leptolyngbya_sp.O-77 (paromita98/RECONSTRUCTION-OF-GENOME-SCALE-METABOLIC-MODEL): Calvin-Benson-Bassham cycle
Organism: an organism or community that the file does not name
27 reactions and 13 genes.

reaction | equation | compartment | EC | gene rule | PMID
D-Fructose-1,6-bisphosphate 1-phosphohydrolase | H2O + D-fructose-1,6-bisphosphate → Phosphate + D-fructose-6-phosphate | cytosol | 3.1.3.11 | NZ_AP017367_1_2869988_2868990 or NZ_AP017367_1_4187926_4188963 | -
D-Fructose 6-phosphate:D-glyceraldehyde-3-phosphate glycolaldehyde transferase | D-fructose-6-phosphate + Glyceraldehyde3-phosphate ⇌ D-Xylulose5-phosphate + D-Erythrose4-phosphate | cytosol | 2.2.1.1 | NZ_AP017367_1_3904138_3906129 | -
D-Ribulose-5-phosphate 3-epimerase | D-Ribulose5-phosphate ⇌ D-Xylulose5-phosphate | cytosol | 5.1.3.1 | NZ_AP017367_1_923663_924346 | -
Sedoheptulose-7-phosphate:D-glyceraldehyde-3-phosphate glycolaldehyde transferase | Glyceraldehyde3-phosphate + Sedoheptulose7-phosphate ⇌ ribose-5-phosphate + D-Xylulose5-phosphate | cytosol | 2.2.1.1 | NZ_AP017367_1_3904138_3906129 | -
D-ribose-5-phosphate aldose-ketose-isomerase | ribose-5-phosphate ⇌ D-Ribulose5-phosphate | cytosol | 5.3.1.6 | NZ_AP017367_1_3486273_3485596 | -
ATP:D-ribulose-5-phosphate 1-phosphotransferase | ATP + D-Ribulose5-phosphate → H+ + D-Ribulose 1,5-bisphosphate + ADP | cytosol | 2.7.1.19 | NZ_AP017367_1_2258141_2257146 | -
3-phospho-D-glycerate carboxy-lyase (dimerizing; D-ribulose-1,5-bisphosphate-forming) | H2O + CO2 + D-Ribulose 1,5-bisphosphate → 2 H+ + 2 3-Phosphoglycerate | cytosol | 4.1.1.39 | NZ_AP017367_1_1468096_1469502 | -
ATP:3-phospho-D-glycerate 1-phosphotransferase | 3-Phosphoglycerate + ATP ⇌ ADP + 1,3-Bisphospho-D-glycerate | cytosol | 2.7.2.3 | NZ_AP017367_1_3010563_3011777 | -
D-Glyceraldehyde-3-phosphate:NADP+ oxidoreductase(phosphorylating) | H+ + NADPH + 1,3-Bisphospho-D-glycerate → Phosphate + NADP + Glyceraldehyde3-phosphate | cytosol | 1.2.1.13 | NZ_AP017367_1_245731_246717 or NZ_AP017367_1_2917611_2918615 or NZ_AP017367_1_4434914_4433922 | -
D-glyceraldehyde-3-phosphate aldose-ketose-isomerase | Glyceraldehyde3-phosphate ⇌ Glycerone-phosphate | cytosol | 5.3.1.1 | NZ_AP017367_1_3207865_3208584 | -
D-fructose-1,6-bisphosphate D-glyceraldehyde-3-phosphate-lyase (glycerone-phosphate-forming) | D-fructose-1,6-bisphosphate ⇌ Glycerone-phosphate + Glyceraldehyde3-phosphate | cytosol | 4.1.2.13, 4.1.2.7 | NZ_AP017367_1_614055_612979 | -
Sedoheptulose 1,7-bisphosphate D-glyceraldehyde-3-phosphate-lyase | Sedoheptulose 1,7-bisphosphate ⇌ Glycerone-phosphate + D-Erythrose4-phosphate | cytosol | 4.1.2.13, 4.1.2.7 | NZ_AP017367_1_614055_612979 | -
D-Fructose 1-phosphate D-glyceraldehyde-3-phosphate-lyase | D-fructose-1-phosphate ⇌ Glycerone-phosphate + D-Glyceraldehyde | cytosol | 4.1.2.13, 4.1.2.7 | NZ_AP017367_1_614055_612979 | -
beta-D-fructose-1,6-bisphosphate D-glyceraldehyde-3-phosphate-lyase (glycerone-phosphate-forming) | 1,6-di-O-phosphonato-beta-D-fructofuranose ⇌ Glycerone-phosphate + Glyceraldehyde3-phosphate | cytosol | 4.1.2.13, 4.1.2.7 | NZ_AP017367_1_614055_612979 | -
D-xylulose-5-phosphate:thiamin diphosphate glycolaldehydetransferase | TPP + D-Xylulose5-phosphate ⇌ Glyceraldehyde3-phosphate + 2-(1,2-Dihydroxyethyl)-TPP | cytosol | 2.2.1.1 | NZ_AP017367_1_3904138_3906129 | -
Sedoheptulose-7-phosphate:D-glyceraldehyde-3-phosphate glycolaldehyde transferase | Glyceraldehyde3-phosphate + Sedoheptulose7-phosphate ⇌ D-Xylulose5-phosphate + alpha-D-Ribose 5-phosphate | cytosol | 2.2.1.1 | NZ_AP017367_1_3904138_3906129 | -
beta-D-Fructose 6-phosphate:D-glyceraldehyde-3-phosphate glycolaldehyde transferase | Glyceraldehyde3-phosphate + 6-O-phosphonato-beta-D-fructofuranose ⇌ D-Xylulose5-phosphate + D-Erythrose4-phosphate | cytosol | 2.2.1.1 | NZ_AP017367_1_3904138_3906129 | -
D-ribose-5-phosphate aldose-ketose-isomerase | alpha-D-Ribose 5-phosphate ⇌ D-Ribulose5-phosphate | cytosol | 5.3.1.6 | NZ_AP017367_1_3486273_3485596 | -
sedoheptulose-7-phosphate:D-glyceraldehyde-3-phosphate glycolaldehydetransferase | Aminofructose 6-phosphate + alpha-D-Ribose 5-phosphate ⇌ Sedoheptulose7-phosphate + Iminoerythrose 4-phosphate | cytosol | 2.2.1.1 | NZ_AP017367_1_3904138_3906129 | -
sedoheptulose-7-phosphate:D-glyceraldehyde-3-phosphate glycolaldehydetransferase | ribose-5-phosphate + Aminofructose 6-phosphate ⇌ Sedoheptulose7-phosphate + Iminoerythrose 4-phosphate | cytosol | 2.2.1.1 | NZ_AP017367_1_3904138_3906129 | -
D-Sedoheptulose-7-phosphate:thiamin diphosphate glycolaldehydetransferase | TPP + Sedoheptulose7-phosphate ⇌ ribose-5-phosphate + 2-(1,2-Dihydroxyethyl)-TPP | cytosol | 2.2.1.1 | NZ_AP017367_1_3904138_3906129 | -
D-Sedoheptulose-7-phosphate:thiamin diphosphate glycolaldehydetransferase | TPP + Sedoheptulose7-phosphate ⇌ 2-(1,2-Dihydroxyethyl)-TPP + alpha-D-Ribose 5-phosphate | cytosol | 2.2.1.1 | NZ_AP017367_1_3904138_3906129 | -
D-Ribulose 1,5-bisphosphate oxygenase | D-Ribulose 1,5-bisphosphate + O2 → 2 H+ + 3-Phosphoglycerate + 2-Phosphoglycolate | cytosol | 4.1.1.39 | NZ_AP017367_1_1468096_1469502 | -
Sedoheptulose 1,7-bisphosphate 1-phosphohydrolase | H2O + Sedoheptulose 1,7-bisphosphate → Phosphate + Sedoheptulose7-phosphate | cytosol | 3.1.3.37 | NZ_AP017367_1_4187926_4188963 | -
beta-D-Fructose 1,6-bisphosphate 1-phosphohydrolase | H2O + 1,6-di-O-phosphonato-beta-D-fructofuranose → Phosphate + 6-O-phosphonato-beta-D-fructofuranose | cytosol | 3.1.3.11 | NZ_AP017367_1_2869988_2868990 or NZ_AP017367_1_4187926_4188963 | -
Fructose-bisphosphatase | H2O + 1,6-di-O-phosphonato-beta-D-fructofuranose → Phosphate + D-fructose-6-phosphate | cytosol | 3.1.3.11 | NZ_AP017367_1_2869988_2868990 or NZ_AP017367_1_4187926_4188963 | -
Ribulose Phosphate 3 Epimerase | L-ribulose-5-phosphate ⇌ L-Xylulose 5-phosphate | cytosol | 5.1.3.1 | NZ_AP017367_1_923663_924346 | -